One subsystem of iPfal19, curated P. falciparum 3D7 (maureencarey/paradigm), a genome-scale metabolic model of Plasmodium falciparum 3D7: 3 reactions and 1 gene.
The model file names no subsystems; reactions are grouped by the subsystem or pathway that their identifiers have in BiGG, VMH, KEGG or MetaCyc, so a group may be only a fragment of its pathway.

- 3-Oxooctadecanoyl-CoA + CoA -> Acetyl-CoA + Palmitoyl-CoA (n-C16:0CoA) in the cytosol. acetyl-CoA C-acyltransferase, encoded by PF3D7_1450900.
- 2 Acetyl-CoA <-> Acetoacetyl-CoA + CoA in the cytosol. acetyl-CoA C-acetyltransferase (EC 2.3.1.9), encoded by PF3D7_1450900.
- Acetoacetyl-CoA + CoA -> 2 Acetyl-CoA in the cytosol. acetyl-CoA C-acyltransferase (EC 2.3.1.9), encoded by PF3D7_1450900.

Subsystem: Membrane Lipid Metabolism